A KEGG organism pathway
Organism: Pseudomonas sp. DTU12.3 (Prokaryotes > Bacteria > other Gammaproteobacteria > Pseudomonas)
Derived from the reference map by orthology, which does not show that the pathway is active here.
Only part of this genome's gene assignments is listed here.

[Reactions]
3-Cyano-L-alanine => gamma-Glutamyl-beta-cyanoalanine. 3-Cyano-L-alanine + L-Glutamate <=> gamma-Glutamyl-beta-cyanoalanine + H2O (R03970, EC 2.3.2.2). Catalysed by gamma-glutamyltranspeptidase / glutathione hydrolase: ggt (C2E19_18375), ggt (C2E19_24940).
3-Aminopropiononitrile => gamma-Glutamyl-beta-aminopropiononitrile. 3-Aminopropiononitrile + L-Glutamate <=> gamma-Glutamyl-beta-aminopropiononitrile + H2O (R03971, EC 2.3.2.2). Catalysed by gamma-glutamyltranspeptidase / glutathione hydrolase: ggt.

The pathway described above: Cyanoamino acid metabolism - Pseudomonas sp. DTU12.3
KEGG pathway psdu00460
Class: Metabolism > Metabolism of other amino acids
